One subsystem of 1386087.3 (emmamglass/Bacterial_Pathogens_GENRE_Database), a genome-scale metabolic model of Neisseria meningitidis LNP21362: 7 reactions and 18 genes.
The model file names no subsystems; reactions are grouped by the subsystem or pathway that their identifiers have in BiGG, VMH, KEGG or MetaCyc, so a group may be only a fragment of its pathway.
Identifiers like nmq:NMBM04240196_1214 are KEGG genes, often of other species, which seem to stand in for this genome's matching genes.

reaction | equation | compartment | EC | gene rule | PMID
Aminomethyltransferase | NAD + Glycine + Tetrahydrofolate <-> 5-10-Methylenetetrahydrofolate + NADH + CO2 + NH3 | cytosol | 1.4.4.2, 1.8.1.4, 2.1.2.10 | nmq:NMBM04240196_1214 or nmx:NMA510612_0857 or nme:NMB0574 or nme:NMB1344 or nme:NMB0957 or age:AA314_08926 or nmh:NMBH4476_0546 | -
Phosphoglycolate Phosphatase, Glyoxysomal | 2-Phosphoglycolate + H2O -> Glycolate + Phosphate | cytosol | 3.1.3.18 | nmh:NMBH4476_0744 or mico:GDR74_02335 or nme:NMB1830 or dex:HWD60_14725 | -
(S)-2-Hydroxy-Acid Oxidase | O2 + Glycolate -> H2O2 + Glyoxalate | cytosol | 1.1.3.15 | dca:Desca_2222 or tfr:BR63_08965 or tcm:HL41_07295 | -
Glycolate dehydrogenase (NAD) | NAD + Glycolate <-> NADH + Glyoxalate + H+ | cytosol | 1.1.1.26, 1.1.1.29, 1.1.99.14 | nme:NMB0029 | -
CAT | 2 H2O2 -> 2 H2O + O2 | cytosol | 1.11.1.21, 1.11.1.6 | nme:NMB0216 | -
Nad+ Oxidoreductase | NAD + Formate -> NADH + CO2 | cytosol | 1.17.1.9, 1.2.1.2 | colw:A3Q33_18170 | -
Glycolaldehyde Dehydrogenase | H2O + NAD + Glycolaldehyde -> NADH + 2 H+ + Glycolate | cytosol | 1.2.1.21 | nme:NMB1968 | -

Subsystem: Glyoxylate and dicarboxylate metabolism